One subsystem of fwgem Ectocarpus sp6 SP, a genome-scale metabolic model of Ectocarpus: 3 reactions and 15 genes.

reaction | equation | compartment | EC | gene rule | PMID
alcohol dehydrogenase (NAD+) | ethanol + NAD+ <-> H+ + acetaldehyde + NADH | cytosol | - | (Ecto_sp6_S_contig5_13183_1) or (Ecto_sp6_S_contig309_9354_1 and Ecto_sp6_S_contig83_17520_1) or (Ecto_sp6_S_contig8_17236_1) or (Ecto_sp6_S_contig8_17237_1) or (Ecto_sp6_S_contig13_2835_1) or (Ecto_sp6_S_contig8_17237_1 and Ecto_sp6_S_contig8_17236_1) | -
Acetaldehyde:NAD+ oxidoreductase | acetaldehyde + NAD+ + H2O -> acetate + NADH + 2 H+ | cytosol | - | (Ecto_sp6_S_contig49_12975_1) or (Ecto_sp6_S_contig42_12065_1) or (Ecto_sp6_S_contig17_4811_1 and Ecto_sp6_S_contig119_1905_1) or (Ecto_sp6_S_contig22_6825_1 and Ecto_sp6_S_contig266_8085_1) or (Ecto_sp6_S_contig105_1004_1) or (Ecto_sp6_S_contig119_1905_1) or (Ecto_sp6_S_contig17_4811_1) | -
Acetate:CoA ligase (AMP-forming) | coenzyme A + acetate + ATP <-> acetyl-CoA + diphosphate + AMP | cytosol | - | (Ecto_sp6_S_contig46_12697_1) or (Ecto_sp6_S_contig125_2419_1) | -

Genes: Ecto_sp6_S_contig46_12697_1, Ecto_sp6_S_contig125_2419_1, Ecto_sp6_S_contig5_13183_1, Ecto_sp6_S_contig309_9354_1, Ecto_sp6_S_contig83_17520_1, Ecto_sp6_S_contig8_17236_1, Ecto_sp6_S_contig8_17237_1, Ecto_sp6_S_contig13_2835_1, Ecto_sp6_S_contig49_12975_1, Ecto_sp6_S_contig42_12065_1, Ecto_sp6_S_contig17_4811_1, Ecto_sp6_S_contig119_1905_1, Ecto_sp6_S_contig22_6825_1, Ecto_sp6_S_contig266_8085_1, Ecto_sp6_S_contig105_1004_1

Subsystem: ethanol degradation II